Path2Models BMID000000142012: Citrate cycle (TCA cycle)
Organism: Paenibacillus sp. (strain JDR-2)
25 reactions and 34 genes.
The model assigns no subsystems; reactions are grouped by the KEGG pathway of their KEGG reaction, so a group may be only a fragment of its pathway. Arrows are two-way because the pipeline did not curate directions.

1. oxalosuccinate carboxy-lyase (2-oxoglutarate-forming), EC 1.1.1.41, 1.1.1.42, 4.1.1.-
   H(+) + oxalatosuccinate(3-) <-> CO(2) + 2-oxoglutarate  (intracellular)
   Genes: Pjdr2_4472 or MetaCyc_GH5H_4571_MONOMER

2. 2-oxoglutarate:ferredoxin oxidoreductase (decarboxylating), EC 1.2.7.3
   2 H(+) + CO(2) + 2 reduced ferredoxin + succinyl-CoA(5-) <-> CoA + 2 oxidized ferredoxin + 2-oxoglutarate  (intracellular)
   Genes: Pjdr2_3372 or Pjdr2_3373 or Pjdr2_2320 or Pjdr2_2653 or Pjdr2_4724 or Pjdr2_4725

3. R00621, EC 1.2.4.2
   2 H(+) + 2-oxoglutarate + Thiamine diphosphate <-> CO(2) + 3-Carboxy-1-hydroxypropyl-ThPP  (intracellular)
   Genes: Pjdr2_4724 or Pjdr2_2320 or Pjdr2_2653 or Pjdr2_3372 or Pjdr2_3373 or Pjdr2_4725

4. R03316, EC 1.2.4.2
   [Dihydrolipoyllysine-residue succinyltransferase] S-succinyldihydrolipoyllysine + Thiamine diphosphate <-> 3-Carboxy-1-hydroxypropyl-ThPP + Enzyme N6-(lipoyl)lysine  (intracellular)
   Genes: Pjdr2_4724 or Pjdr2_2320 or Pjdr2_2653 or Pjdr2_3372 or Pjdr2_3373 or Pjdr2_4725

5. R03270, EC 1.2.4.1
   H(+) + [Dihydrolipoyllysine-residue acetyltransferase] S-acetyldihydrolipoyllysine + Thiamine diphosphate <-> 2-Hydroxyethyl-ThPP + Enzyme N6-(lipoyl)lysine  (intracellular)
   Genes: Pjdr2_2650 or Pjdr2_2651 or Pjdr2_2320 or Pjdr2_2652 or Pjdr2_2653

6. pyruvate:thiamin diphosphate acetaldehydetransferase (decarboxylating), EC 1.2.4.1, 2.2.1.6, 4.1.1.1
   H(+) + H(+) + pyruvate + Thiamine diphosphate <-> CO(2) + 2-Hydroxyethyl-ThPP  (intracellular)
   Genes: Pjdr2_2650 or Pjdr2_2651 or Pjdr2_1302 or Pjdr2_1303 or Pjdr2_2735 or Pjdr2_2320 or Pjdr2_2652 or Pjdr2_2653 or MetaCyc_GH5H_2736_MONOMER

7. pyruvate:ferredoxin 2-oxidoreductase (CoA-acetylating), EC 1.2.7.-, 1.2.7.1
   H(+) + CO(2) + reduced ferredoxin + acetyl-CoA(4-) <-> CoA + oxidized ferredoxin + pyruvate  (intracellular)
   Genes: Pjdr2_2320 or Pjdr2_2650 or Pjdr2_2651 or Pjdr2_2652 or Pjdr2_2653 or Pjdr2_5252

8. ATP:oxaloacetate carboxy-lyase (transphosphorylating;phosphoenolpyruvate-forming), EC 4.1.1.49
   CO(2) + ADP + phosphoenolpyruvate <-> ATP + oxaloacetate  (intracellular)
   Genes: Pjdr2_5636

9. acetyl-CoA:oxaloacetate C-acetyltransferase (thioester-hydrolysing), EC 2.3.3.1, 2.3.3.3, 4.1.3.7
   H2O + acetyl-CoA(4-) + oxaloacetate <-> H(+) + CoA + citrate  (intracellular)
   Genes: Pjdr2_4473 or MetaCyc_GH5H_4572_MONOMER

10. citrate hydro-lyase (cis-aconitate-forming), EC 4.2.1.3, 4.2.1.4
   H2O + cis-aconitate(3-) <-> citrate  (intracellular)
   Genes: Pjdr2_0811 or Pjdr2_2034 or MetaCyc_GH5H_852_MONOMER or MetaCyc_GH5H_2118_MONOMER

11. acetyl-CoA:oxaloacetate C-acetyltransferase [(pro-S)-carboxymethyl-forming, ADP-phosphorylating], EC 2.3.3.8, 4.1.3.6
   CoA + citrate + ATP <-> acetyl-CoA(4-) + oxaloacetate + ADP + phosphate  (intracellular)
   Genes: Pjdr2_4473

12. acetyl-CoA:enzyme N6-(dihydrolipoyl)lysine S-acetyltransferase, EC 2.3.1.12
   dihydrolipoylprotein + acetyl-CoA(4-) <-> CoA + [Dihydrolipoyllysine-residue acetyltransferase] S-acetyldihydrolipoyllysine  (intracellular)
   Genes: Pjdr2_2652 or Pjdr2_2320 or Pjdr2_2650 or Pjdr2_2651 or Pjdr2_2653

13. (S)-malate:NAD+ oxidoreductase, EC 1.1.1.299, 1.1.1.37, 1.1.1.38
   H(+) + NADH(2-) + oxaloacetate <-> NAD(+) + (S)-malate  (intracellular)
   Genes: Pjdr2_4471 or MetaCyc_GH5H_4570_MONOMER

14. (S)-malate hydro-lyase (fumarate-forming), EC 4.2.1.2
   H2O + fumarate(2-) <-> (S)-malate  (intracellular)
   Genes: Pjdr2_0765 or MetaCyc_GH5H_806_MONOMER

15. enzyme N6-(dihydrolipoyl)lysine:NAD+ oxidoreductase, EC 1.8.1.4
   H(+) + NADH(2-) + Enzyme N6-(lipoyl)lysine <-> dihydrolipoylprotein + NAD(+)  (intracellular)
   Genes: Pjdr2_2320 or Pjdr2_2653 or Pjdr2_3372 or Pjdr2_3373 or Pjdr2_4724 or Pjdr2_4725 or Pjdr2_2321 or Pjdr2_2322 or Pjdr2_2650 or Pjdr2_2651 or Pjdr2_2652

16. succinyl-CoA:enzyme N6-(dihydrolipoyl)lysine S-succinyltransferase, EC 2.3.1.61
   dihydrolipoylprotein + succinyl-CoA(5-) <-> CoA + [Dihydrolipoyllysine-residue succinyltransferase] S-succinyldihydrolipoyllysine  (intracellular)
   Genes: Pjdr2_4725 or Pjdr2_2320 or Pjdr2_2653 or Pjdr2_3372 or Pjdr2_3373 or Pjdr2_4724

17. Isocitrate:NAD+ oxidoreductase (decarboxylating), EC 1.1.1.286, 1.1.1.41
   NAD(+) + isocitrate(3-) <-> NADH(2-) + CO(2) + 2-oxoglutarate  (intracellular)
   Genes: Pjdr2_4472

18. GTP:oxaloacetate carboxy-lyase (adding GTP;phosphoenolpyruvate-forming), EC 4.1.1.32
   H(+) + oxaloacetate + GTP <-> CO(2) + GDP(2-) + phosphoenolpyruvate  (intracellular)
   Genes: Pjdr2_5636

19. ITP:oxaloacetate carboxy-lyase (adding ITP; phosphoenolpyruvate-forming), EC 4.1.1.32, 4.1.1.49
   H(+) + CO(2) + phosphoenolpyruvate + IDP <-> ITP(3-) + oxaloacetate  (intracellular)
   Genes: Pjdr2_5636

20. Succinate:CoA ligase (IDP-forming), EC 6.2.1.4
   H(+) + phosphate + IDP + succinyl-CoA(5-) <-> CoA + succinate(2-) + ITP(3-)  (intracellular)
   Genes: Pjdr2_3467 or Pjdr2_3468

21. Succinate:CoA ligase (ADP-forming), EC 6.2.1.4, 6.2.1.5
   ADP + phosphate + succinyl-CoA(5-) <-> CoA + succinate(2-) + ATP  (intracellular)
   Genes: Pjdr2_3467 or Pjdr2_3468

22. Succinate:CoA ligase (GDP-forming), EC 6.2.1.4
   H(+) + CoA + succinate(2-) + GTP <-> GDP(2-) + phosphate + succinyl-CoA(5-)  (intracellular)
   Genes: Pjdr2_3467 or Pjdr2_3468

23. Succinate:ubiquinone oxidoreductase, EC 1.3.5.1
   succinate(2-) + Ubiquinone <-> Ubiquinol + fumarate(2-)  (intracellular)
   Genes: Pjdr2_4808 or Pjdr2_4809 or Pjdr2_4810

24. Isocitrate:NADP+ oxidoreductase, EC 1.1.1.42
   H(+) + oxalatosuccinate(3-) + NADPH <-> NADP(+) + isocitrate(3-)  (intracellular)
   Genes: Pjdr2_4472

25. isocitrate hydro-lyase (cis-aconitate-forming), EC 4.2.1.3
   H2O + cis-aconitate(3-) <-> isocitrate(3-)  (intracellular)
   Genes: Pjdr2_0811 or Pjdr2_2034

Genes: Pjdr2_2650, Pjdr2_2651, Pjdr2_1302, Pjdr2_1303, Pjdr2_2735, Pjdr2_2320, Pjdr2_2652, Pjdr2_2653, MetaCyc_GH5H_2736_MONOMER, Pjdr2_3372, Pjdr2_3373, Pjdr2_4724, Pjdr2_4725, Pjdr2_2321, Pjdr2_2322, Pjdr2_3467, Pjdr2_3468, Pjdr2_4472, MetaCyc_GH5H_4571_MONOMER, Pjdr2_0765, MetaCyc_GH5H_806_MONOMER, Pjdr2_0811, Pjdr2_2034, MetaCyc_GH5H_852_MONOMER, MetaCyc_GH5H_2118_MONOMER, Pjdr2_4473, MetaCyc_GH5H_4572_MONOMER, Pjdr2_4471, MetaCyc_GH5H_4570_MONOMER, Pjdr2_5252, Pjdr2_5636, Pjdr2_4808, Pjdr2_4809, Pjdr2_4810